# Cardiolipin Biosynthesis CL(20:4(5Z,8Z,11Z,14Z)/18:2(9Z,12Z)/18:0/18:0) (SMP0704163)

Organism: Rattus norvegicus
Category: Metabolite Pathway / Metabolic
Propagated by homology from SMP0242891

## Summary
Cardiolipin (CL) is an important component of the inner mitochondrial membrane where it constitutes about 20% of the total lipid composition. It is essential for the optimal function of numerous enzymes that are involved in mitochondrial energy metabolism (Wikipedia). Cardiolipin biosynthesis occurs mainly in the mitochondria, but there also exists an alternative synthesis route for CDP-diacylglycerol that takes place in the endoplasmic reticulum. This second route may supplement this pathway. All membrane-localized enzymes are coloured dark green in the image. First, dihydroxyacetone phosphate (or glycerone phosphate) from glycolysis is used by the cytosolic enzyme glycerol-3-phosphate dehydrogenase [NAD(+)] to synthesize sn-glycerol 3-phosphate. Second, the mitochondrial outer membrane enzyme glycerol-3-phosphate acyltransferase esterifies an acyl-group to the sn-1 position of sn-glycerol 3-phosphate to form 1-acyl-sn-glycerol 3-phosphate (lysophosphatidic acid or LPA). Third, the enzyme 1-acyl-sn-glycerol-3-phosphate acyltransferase converts LPA into phosphatidic acid (PA or 1,2-diacyl-sn-glycerol 3-phosphate) by esterifying an acyl-group to the sn-2 position of the glycerol backbone. PA is then transferred to the inner mitochondrial membrane to continue cardiolipin synthesis. Fourth, magnesium-dependent phosphatidate cytidylyltransferase catalyzes the conversion of PA into CDP-diacylglycerol. Fifth, CDP-diacylglycerol--glycerol-3-phosphate 3-phosphatidyltransferase synthesizes phosphatidylglycerophosphate (PGP). Sixth, phosphatidylglycerophosphatase and protein-tyrosine phosphatase dephosphorylates PGP to form phosphatidylglycerol (PG). Last, cardiolipin synthase catalyzes the synthesis of cardiolipin by transferring a phosphatidyl group from a second CDP-diacylglycerol to PG. It requires a divalent metal cation cofactor.

## References
PMID 15057822, PMID 22673903, PMID 15489334, PMID 15632090